Glycine, serine, alanine, and threonine metabolism in Escherichia coli ETEC H10407
Subsystem of AGORA2 Escherichia coli ETEC H10407, a genome-scale metabolic model of Escherichia coli ETEC H10407, version 2.01. It holds 21 reactions and 37 genes.

1. Aminoacetone:Oxygen Oxidoreductase (Deaminating) (Flavin-Containing), EC 1.4.3.21, 1.4.3.4, 1.4.3.6
   ammonioacetone + Water + O2 -> Hydrogen peroxide + methylglyoxal + Ammonium  (cytosol)
   Genes: ETEC_RS07995
   Rhea 28189; KEGG R02529; MetaNetX MNXR95149

2. aspartate kinase, irreversible
   L-aspartate + ATP -> 4-Phospho-L-aspartate + ADP  (cytosol)
   Genes: 316401.4.1.peg or 316401.4.4775.peg or 316401.4.4859.peg

3. aspartate-semialdehyde dehydrogenase, EC 1.2.1.11
   L-Aspartate 4-semialdehyde + Nicotinamide adenine dinucleotide phosphate + hydrogenphosphate <-> 4-Phospho-L-aspartate + proton + Nicotinamide adenine dinucleotide phosphate - reduced  (cytosol)
   Genes: 316401.4.4173_2.peg
   MetaNetX MNXR832

4. choline dehydrogenase, EC 1.1.1.-, 1.1.1.1
   Choline + Nicotinamide adenine dinucleotide -> betaine aldehyde + proton + Nicotinamide adenine dinucleotide - reduced  (cytosol)
   Genes: (WP_001159079.1 or ETEC_RS02000) or (ETEC_RS20845 or WP_001301151.1 or WP_000741518.1 or ETEC_RS25085 or ETEC_RS02075 or ETEC_RS08450 or ETEC_RS07360 or WP_001058802.1)
   Rhea 33054; KEGG R08557; MetaNetX MNXR96697

5. betaine-aldehyde dehydrogenase, EC 1.2.1.8
   betaine aldehyde + Water + Nicotinamide adenine dinucleotide -> glycine betaine + 2 proton + Nicotinamide adenine dinucleotide - reduced  (cytosol)
   Genes: ETEC_RS02005
   Rhea 15308; KEGG R02565; MetaNetX MNXR96237

6. betaine-aldehyde dehydrogenase, EC 1.2.1.8
   betaine aldehyde + Water + Nicotinamide adenine dinucleotide phosphate -> glycine betaine + 2 proton + Nicotinamide adenine dinucleotide phosphate - reduced  (cytosol)
   Genes: ETEC_RS02005
   Rhea 30070; KEGG R02566; MetaNetX MNXR96238

7. homoserine dehydrogenase (NADH), EC 1.1.1.3
   L-homoserine + Nicotinamide adenine dinucleotide <-> L-Aspartate 4-semialdehyde + proton + Nicotinamide adenine dinucleotide - reduced  (cytosol)
   Genes: 316401.4.1_1.peg or 316401.4.4775_1.peg
   MetaNetX MNXR3044

8. homoserine dehydrogenase (NADPH), EC 1.1.1.3
   L-homoserine + Nicotinamide adenine dinucleotide phosphate <-> L-Aspartate 4-semialdehyde + proton + Nicotinamide adenine dinucleotide phosphate - reduced  (cytosol)
   Genes: 316401.4.1.peg or 316401.4.4775.peg
   MetaNetX MNXR3045

9. homoserine kinase, EC 2.7.1.39
   ATP + L-homoserine -> ADP + proton + O-phosphonato-L-homoserine(2-)  (cytosol)
   Genes: 316401.4.2_6.peg
   Rhea 13988; KEGG R01771; MetaNetX MNXR100737

10. Threonine Synthase, EC 4.2.3.1
   Water + O-phosphonato-L-homoserine(2-) -> hydrogenphosphate + L-threonine  (cytosol)
   Genes: 316401.4.3.peg
   KEGG R01466; MetaNetX MNXR104846

11. Threonine aldolase
   L-threonine -> Acetaldehyde + Glycine  (cytosol)
   Genes: 316401.4.1082.peg

12. glycine-cleavage complex, EC 1.4.4.2
   Glycine + proton + Lipoylprotein -> S-Aminomethyldihydrolipoylprotein + Carbon dioxide  (cytosol)
   Genes: ETEC_RS16825
   MetaNetX MNXR55549

13. glycine cleavage complex, EC 2.1.2.10
   S-Aminomethyldihydrolipoylprotein + 5,6,7,8-Tetrahydrofolate -> Dihydrolipolprotein + 5,10-Methylenetetrahydrofolate + Ammonium  (cytosol)
   Genes: (ETEC_RS16835 and ETEC_RS16830) or (ETEC_RS14170 or WP_001028614.1)
   MetaNetX MNXR82977

14. glycine-cleavage complex, EC 1.8.1.4
   Dihydrolipolprotein + Nicotinamide adenine dinucleotide -> proton + Lipoylprotein + Nicotinamide adenine dinucleotide - reduced  (cytosol)
   Genes: ETEC_RS00600 or (ETEC_RS16830 and ETEC_RS16825) or (ETEC_RS16830 and unknown genes
   MetaNetX MNXR2572

15. Glycine Hydroxymethyltransferase, Reversible, EC 2.1.2.1
   L-serine + 5,6,7,8-Tetrahydrofolate <-> Glycine + Water + 5,10-Methylenetetrahydrofolate  (cytosol)
   Genes: 316401.4.3084.peg
   Rhea 15484; KEGG R00945; MetaNetX MNXR100142

16. glycine C-acetyltransferase, EC 2.3.1.29
   Acetyl-CoA + Glycine <-> L-2-amino-3-oxobutanoic acid + Coenzyme A  (cytosol)
   Genes: 316401.4.3693_5.peg or 316401.4.4389_4.peg
   MetaNetX MNXR69171

17. L-threonine dehydrogenase, EC 1.1.1.103
   Nicotinamide adenine dinucleotide + L-threonine -> L-2-amino-3-oxobutanoic acid + proton + Nicotinamide adenine dinucleotide - reduced  (cytosol)
   Genes: 316401.4.4388.peg
   MetaNetX MNXR69968

18. L-Threonine Deaminase, EC 4.3.1.19
   L-threonine -> 2-Oxobutanoate + Ammonium  (cytosol)
   Genes: 316401.4.3843_2.peg or 316401.4.4599_3.peg
   KEGG R00996; MetaNetX MNXR104714

19. Phosphoserine Transaminase, EC 2.6.1.52
   3-phosphonatooxypyruvate(3-) + L-glutamate -> 2-Oxoglutarate + O-Phospho-L-serine  (cytosol)
   Genes: 316401.4.1123_2.peg
   Rhea 14332; KEGG R04173; MetaNetX MNXR103225

20. Phosphoserine Phosphatase (L-Serine), EC 3.1.3.3
   Water + O-Phospho-L-serine -> hydrogenphosphate + L-serine  (cytosol)
   Genes: 316401.4.5405_4.peg
   Rhea 21211; KEGG R00582; MetaNetX MNXR103260

21. d_Serine deaminase, EC 4.3.1.18
   D-serine -> Ammonium + Pyruvate  (cytosol)
   Genes: ETEC_RS13505 or WP_000426426.1
   MetaNetX MNXR84189

Genes: ETEC_RS07995, 316401.4.4173_2.peg, 316401.4.1.peg, 316401.4.4775.peg, 316401.4.4859.peg, ETEC_RS02005, WP_001159079.1, ETEC_RS02000, ETEC_RS20845, WP_001301151.1, WP_000741518.1, ETEC_RS25085, ETEC_RS02075, ETEC_RS08450, ETEC_RS07360, WP_001058802.1, ETEC_RS16825, ETEC_RS16835, ETEC_RS16830, ETEC_RS14170, WP_001028614.1, ETEC_RS00600, 316401.4.3084.peg, 316401.4.3693_5.peg, 316401.4.4389_4.peg, 316401.4.1_1.peg, 316401.4.4775_1.peg, 316401.4.2_6.peg, 316401.4.1123_2.peg, 316401.4.5405_4.peg, ETEC_RS13505, WP_000426426.1, 316401.4.1082.peg, 316401.4.4388.peg, 316401.4.3843_2.peg, 316401.4.4599_3.peg, 316401.4.3.peg